One subsystem of Path2Models BMID000000142412, a genome-scale metabolic model of Singulisphaera acidiphila (strain ATCC BAA-1392 / DSM 18658 / VKM B-2454 / MOB10): 2 reactions and 2 genes.
The model assigns no subsystems; reactions are grouped by the KEGG pathway of their KEGG reaction, so a group may be only a fragment of its pathway. Arrows are two-way because the pipeline did not curate directions.

- H(+) + NADH(2-) + acetyl-CoA(4-) <-> CoA + acetaldehyde + NAD(+) in the intracellular. acetaldehyde:NAD+ oxidoreductase (CoA-acetylating) (EC 1.2.1.10), encoded by Sinac_1769.
- H(+) + NADH(2-) + dioxygen + p-cumate <-> cis-5,6-dihydroxy-4-isopropylcyclohexa-1,3-dienecarboxylate + NAD(+) in the intracellular. R05247 (EC 1.13.11.-, 1.14.12.-), encoded by Sinac_5289.

Subsystem: Xylene degradation